Pathway: Ubiquinone and other terpenoid-quinone biosynthesis - Pantoea sp. PSNIH1
KEGG pathway pant00130
Organism: Pantoea sp. PSNIH1 (Prokaryotes > Bacteria > Enterobacteria > Pantoea)
Genes are placed on KEGG's reference pathway by orthology. The organism may not use every step.
Class: Metabolism > Metabolism of cofactors and vitamins

Ubiquinone biosynthesis, prokaryotes, chorismate (+ polyprenyl-PP) => ubiquinol (module M00117, complete in this genome)
(1) Chorismate <=> 4-Hydroxybenzoate. 4-Hydroxybenzoate + Pyruvate <=> Chorismate (R01302, EC 4.1.3.40). Catalysed by chorismate lyase: ubiC (PSNIH1_07010).
(2) 4-Hydroxybenzoate + all-trans-Polyprenyl diphosphate => 4-Hydroxy-3-polyprenylbenzoate. all-trans-Polyprenyl diphosphate + 4-Hydroxybenzoate <=> 4-Hydroxy-3-polyprenylbenzoate + Diphosphate (R05000, EC 2.5.1.39). Catalysed by 4-hydroxybenzoate polyprenyltransferase: ubiA (PSNIH1_07015).
(3) 4-Hydroxy-3-polyprenylbenzoate => 2-Polyprenylphenol. 2-Polyprenylphenol + CO2 <=> 4-Hydroxy-3-polyprenylbenzoate (R04985, EC 4.1.1.98). Catalysed by 4-hydroxy-3-polyprenylbenzoate decarboxylase: PSNIH1_06535; flavin prenyltransferase: PSNIH1_00125.
(4) 2-Polyprenylphenol => 2-Polyprenyl-6-hydroxyphenol. 2-Polyprenylphenol + NADPH + H+ + Oxygen <=> 2-Polyprenyl-6-hydroxyphenol + NADP+ + H2O (R08768, EC 1.14.13.240). Catalysed by 2-polyprenylphenol 6-hydroxylase: PSNIH1_02435.
(5) 2-Polyprenyl-6-hydroxyphenol => 2-Polyprenyl-6-methoxyphenol. 2-Polyprenyl-6-hydroxyphenol + S-Adenosyl-L-methionine <=> 2-Polyprenyl-6-methoxyphenol + S-Adenosyl-L-homocysteine (R08769, EC 2.1.1.222). Catalysed by 2-polyprenyl-6-hydroxyphenyl methylase / 3-demethylubiquinone-9 3-methyltransferase: PSNIH1_16450.
(6) 2-Polyprenyl-6-methoxyphenol => 2-Methoxy-6-all-trans-polyprenyl-1,4-benzoquinol. 2-Polyprenyl-6-methoxyphenol + Oxygen <=> 2-Methoxy-6-all-trans-polyprenyl-1,4-benzoquinol + H2O (R12658, EC 1.14.13.-). Catalysed by 2-octaprenyl-6-methoxyphenol hydroxylase: PSNIH1_02440.
(7) 2-Methoxy-6-all-trans-polyprenyl-1,4-benzoquinol => 5-Methoxy-2-methyl-3-(all-trans-polyprenyl)benzene-1,4-diol. S-Adenosyl-L-methionine + 2-Methoxy-6-all-trans-polyprenyl-1,4-benzoquinol <=> S-Adenosyl-L-homocysteine + 5-Methoxy-2-methyl-3-(all-trans-polyprenyl)benzene-1,4-diol (R09737, EC 2.1.1.201). Catalysed by demethylmenaquinone methyltransferase / 2-methoxy-6-polyprenyl-1,4-benzoquinol methylase: ubiE (PSNIH1_06495).
(8) 5-Methoxy-2-methyl-3-(all-trans-polyprenyl)benzene-1,4-diol => 3-Demethylubiquinol. 5-Methoxy-2-methyl-3-(all-trans-polyprenyl)benzene-1,4-diol + Reduced acceptor + Oxygen <=> 3-Demethylubiquinol + Acceptor + H2O (R12067, EC 1.14.99.60). Catalysed by 3-demethoxyubiquinol 3-hydroxylase: ubiF (PSNIH1_10155).
(9) 3-Demethylubiquinol => Ubiquinol. S-Adenosyl-L-methionine + 3-Demethylubiquinol <=> S-Adenosyl-L-homocysteine + Ubiquinol (R12657, EC 2.1.1.64). Catalysed by 2-polyprenyl-6-hydroxyphenyl methylase / 3-demethylubiquinone-9 3-methyltransferase: PSNIH1_16450.

Further reactions
Demethylmenaquinol => Menaquinol. Demethylmenaquinol + S-Adenosyl-L-methionine <=> Menaquinol + S-Adenosyl-L-homocysteine (R09736, EC 2.1.1.163). Catalysed by demethylmenaquinone methyltransferase / 2-methoxy-6-polyprenyl-1,4-benzoquinol methylase: ubiE.
Phylloquinone => Phylloquinol. Phylloquinone + NADH + H+ <=> Phylloquinol + NAD+ (R03816, EC 1.6.5.2). Catalysed by NAD(P)H dehydrogenase (quinone): PSNIH1_11490.
Links 2-Polyprenyl-3-methyl-6-methoxy-1,4-benzoquinone and 2-Polyprenyl-3-methyl-5-hydroxy-6-methoxy-1,4-benzoquinone. 2-Polyprenyl-3-methyl-6-methoxy-1,4-benzoquinone + Reduced acceptor + Oxygen <=> 2-Polyprenyl-3-methyl-5-hydroxy-6-methoxy-1,4-benzoquinone + Acceptor + H2O (R08775, EC 1.14.13.-). Catalysed by 3-demethoxyubiquinol 3-hydroxylase: ubiF.
Menaquinone => Menaquinol. Menaquinone + H+ + NADH <=> Menaquinol + NAD+ (R02964, EC 1.6.5.2). Catalysed by NAD(P)H dehydrogenase (quinone): PSNIH1_11490.
2-Polyprenyl-6-methoxyphenol + Oxygen <=> 2-Polyprenyl-6-methoxy-1,4-benzoquinone + H2O (R08773, EC 1.14.13.-). Catalysed by 2-octaprenyl-6-methoxyphenol hydroxylase: PSNIH1_02440.
2-Polyprenyl-6-methoxy-1,4-benzoquinone + S-Adenosyl-L-methionine <=> 2-Polyprenyl-3-methyl-6-methoxy-1,4-benzoquinone + S-Adenosyl-L-homocysteine (R08774). Catalysed by demethylmenaquinone methyltransferase / 2-methoxy-6-polyprenyl-1,4-benzoquinol methylase: ubiE.

Modules complete in this genome
Ubiquinone biosynthesis, prokaryotes, chorismate (+ polyprenyl-PP) => ubiquinol (M00117)
